One subsystem of Model Exported from COBRA Toolbox (emilpaulitz/PCM), a genome-scale metabolic model of an organism or community that the file does not name: 6 reactions and 8 genes.

reaction | equation | compartment | EC | gene rule | PMID
isopentenyl-diphosphate Delta3-Delta2-isomerase | [PR0101] Isopentenyl_diphosphate <=> Dimethylallyl_diphosphate | chloroplast | 5.3.3.2 | LOC109824699 or lcl_NC_033795.1_prot_XP_020253317.1_1189 or lcl_NC_033802.1_prot_XP_020246930.1_1356 | -
1-deoxy-D-xylulose-5-phosphate_isomeroreductase | NADP+ + 2-C-Methyl-D-erythritol_4-phosphate <=> NADPH + H+, proton + 1-Deoxy-D-xylulose_5-phosphate | chloroplast | 1.1.1.267 | - | -
1-deoxy-D-xylulose-5-phosphate_synthase | Pyruvate + H+, proton + Glyceraldehyde 3-phosphate => CO2, carbon dioxide + 1-Deoxy-D-xylulose_5-phosphate | chloroplast | 2.2.1.7 | LOC109833845 or LOC109849510 or lcl_NC_033800.1_prot_XP_020271908.1_1689 | -
2-C-methyl-D-erythritol 4-phosphate cytidylyltransferase | Cytidine triphosphate + H+, proton + 2-C-Methyl-D-erythritol_4-phosphate <=> Diphosphate, Pyrophosphate + 4-Cytidine_5-diphospho-2-C-methyl-D-erythritol | chloroplast | 2.7.7.60 | LOC109837943 | -
CDP-ME_kinase | Adenosine 5-triphosphate + 4-Cytidine_5-diphospho-2-C-methyl-D-erythritol => Adenosine 5-diphosphate + H+, proton + 2-Phospho-4-cytidine_5-diphospho-2-C-methyl-D-erythritol | chloroplast | 2.7.1.148 | LOC109843730 | -
2-Phospho-4-(cytidine 5'-diphospho)-2-C-methyl-D-erythritol CMP-lyase (cyclizing) | 2-Phospho-4-cytidine_5-diphospho-2-C-methyl-D-erythritol => Cytidine 5-monophosphate + 2-C-Methyl-D-erythritol 2 4-cyclodiphosphate | chloroplast | 4.6.1.12 | - | -

Subsystem: MetaCyc:methylerythritol phosphate pathway I